One subsystem of SRR9205872.asm1 (Gibbons-Lab/2021_microbiome_course_data), a genome-scale metabolic model of an organism or community that the file does not name: 15 reactions and 14 genes.
The model file names no subsystems; reactions are grouped by the subsystem or pathway that their identifiers have in BiGG, VMH, KEGG or MetaCyc, so a group may be only a fragment of its pathway.

1. AAAN
   Acetaldehyde + Acetyl-CoA + H+ + Nicotinamide adenine dinucleotide - reduced <-> S-acetoin + Coenzyme A + Nicotinamide adenine dinucleotide  (cytosol)
   Genes: k141_1041_9

2. ACTD_1
   Diacetyl + Nicotinamide adenine dinucleotide - reduced + H+ -> R Acetoin + Nicotinamide adenine dinucleotide  (cytosol)
   Genes: k141_448_6

3. R R  butanediol dehydrogenase, EC 1.1.1.4
   R R 2 3 Butanediol + Nicotinamide adenine dinucleotide <-> R Acetoin + H+ + Nicotinamide adenine dinucleotide - reduced  (cytosol)
   Genes: k141_343_61
   MetaNetX MNXR96327

4. Alcohol dehydrogenase (butanol) NADP depnedent, EC 1.1.1.-, 1.1.1.1, 1.1.1.188, 1.1.1.2, 1.1.1.21
   Butanol + Nicotinamide adenine dinucleotide phosphate -> Butanal + H+ + Nicotinamide adenine dinucleotide phosphate - reduced  (cytosol)
   Genes: k141_2216_46
   KEGG R03545; MetaNetX MNXR95729

5. Butanol synthase, EC 1.1.1.-
   Butanal + H+ + Nicotinamide adenine dinucleotide - reduced <-> 1-Butanol + Nicotinamide adenine dinucleotide  (cytosol)
   Genes: k141_1917_4 or k141_198_66 or k141_2083_33 or k141_2216_46
   Rhea 33199, 33200; KEGG R03544; MetaNetX MNXR95728

6. Butanol synthase (NADPH), EC 1.1.1.-, 1.1.1.1, 1.1.1.188, 1.1.1.2, 1.1.1.21
   Butanal + H+ + Nicotinamide adenine dinucleotide phosphate - reduced -> 1-Butanol + Nicotinamide adenine dinucleotide phosphate  (cytosol)
   Genes: k141_1917_4 or k141_2216_46
   KEGG R03545; MetaNetX MNXR95729

7. 3-HYDROXYBUTYRATE-DEHYDROGENASE-RXN, EC 1.1.1.30
   (R)-3-Hydroxybutanoate + Nicotinamide adenine dinucleotide <-> Acetoacetate + H+ + Nicotinamide adenine dinucleotide - reduced  (cytosol)
   Genes: k141_595_5
   Rhea 20521, 20522; KEGG R01361; MetaNetX MNXR96232

8. Butyrate kinase, EC 2.7.2.7
   ATP + Butyrate (n-C4:0) <-> ADP + Butanoyl phosphate  (cytosol)
   Genes: k141_1185_11
   MetaNetX MNXR96349

9. Phosphate butyryltransferase, EC 2.3.1.19
   Butanoyl-CoA + Phosphate <-> Butanoyl phosphate + Coenzyme A  (cytosol)
   Genes: k141_1185_12 or k141_922_21
   Rhea 20892, 20893; KEGG R01174; MetaNetX MNXR102390

10. HCO3 equilibration reaction, EC 4.2.1.1
   CO2 + H2O <-> H+ + Bicarbonate  (cytosol)
   Genes: k141_1041_2 or k141_197_14 (can also be spontaneous)
   Rhea 10748, 10749; KEGG R00132, R10092; MetaNetX MNXR100482

11. SAOR
   Diacetyl + Nicotinamide adenine dinucleotide - reduced + H+ -> S-acetoin + Nicotinamide adenine dinucleotide  (cytosol)
   Genes: k141_448_6

12. T2ECR
   Crotonoyl-CoA + H+ + Nicotinamide adenine dinucleotide phosphate - reduced -> Butanoyl-CoA + Nicotinamide adenine dinucleotide phosphate  (cytosol)
   Genes: k141_849_8

13. BNOCA
   Butanoyl-CoA + H+ + Nicotinamide adenine dinucleotide phosphate - reduced -> Butanal + Coenzyme A + Nicotinamide adenine dinucleotide phosphate  (cytosol)
   Genes: k141_1917_4 or k141_2216_46

14. Butyryl-coA reductase (NADH), EC 1.2.1.10, 1.2.1.57, 1.2.1.87
   Butanoyl-CoA + H+ + Nicotinamide adenine dinucleotide - reduced -> Butanal + Coenzyme A + Nicotinamide adenine dinucleotide  (cytosol)
   Genes: k141_1917_4 or k141_2216_46
   Rhea 22968, 22969; KEGG R01172; MetaNetX MNXR96320

15. VACOAI_2
   4 H+ + Vinylacetyl-CoA <-> Crotonyl-CoA  (cytosol)

Genes: k141_1041_9, k141_448_6, k141_2216_46, k141_595_5, k141_1917_4, k141_343_61, k141_198_66, k141_2083_33, k141_1185_11, k141_1041_2, k141_197_14, k141_1185_12, k141_922_21, k141_849_8

Subsystem: Butanoate metabolism